# beta-Lactam resistance - Campylobacter coli CVM N29710
KEGG pathway ccc01501
Organism: Campylobacter coli CVM N29710 (Prokaryotes > Bacteria > Campylobacterota > Campylobacter)
Derived from the reference map by orthology, which does not show that the pathway is active here.
Class: Human Diseases > Drug resistance: antimicrobial

[Interactions and regulation (reference wiring, genes placed by orthology)]
- beta-Lactam antibiotics inhibits G157_06110 [mrcA], G157_05500 [mrdA], G157_06040 [ftsI] and the complex of G157_03810 [acrB]/G157_06810 [acrB] + G157_03815 [acrA]/G157_06805 [acrA] + G157_03820 [tolC]/G157_06815 [oprM].

[Genes]
- G157_03815: Membrane fusion protein of RND family multidrug efflux pump [K03585]
- G157_06805: RND efflux system, membrane fusion protein CmeA [K03585]
- G157_03810: RND pump protein [K18138]
- G157_06810: RND efflux system, inner membrane transporter CmeB [K18138]
- G157_06815: RND efflux system, outer membrane lipoprotein CmeC [K18139]
- G157_03820: multidrug efflux system outer membrane protein [K12340]
- G157_06110: Multimodular transpeptidase-transglycosylase [K05366; EC 2.4.99.28, 3.4.16.4]
- G157_05500: penicillin-binding protein 2 [K05515; EC 3.4.16.4]
- G157_06040: Putative penicillin binding protein [K03587; EC 3.4.16.4]
